AGORA 1.03 Edwardsiella tarda ATCC 23685: Unassigned
Organism: Edwardsiella tarda ATCC 23685
5 reactions and 3 genes.

reaction | equation | compartment | EC | gene rule | PMID
Propanoate:CoA ligase (AMP-forming) irreversible | ATP + proton + propionate -> Propinol adenylate + Diphosphate | cytosol | - | 500638.3.peg.66 | -
Propinol Adenylate:Coa Ligase (AMP-Forming) Ec:6.2.1.17 Ec:6.2.1.1 | Propinol adenylate + Coenzyme A <-> AMP + proton + Propanoyl-CoA | cytosol | - | 500638.3.peg.66 | -
ATP:(R)-Glycerate 3-Phosphotransferase Ec:2.7.1.31 | ATP + D-glycerate -> 3-Phospho-D-glycerate + ADP + proton | cytosol | - | 500638.3.peg.3148 | -
Isocitrate:NADP+ Oxidoreductase (Decarboxylating) Ec:1.1.1.42 | Isocitrate + Nicotinamide adenine dinucleotide phosphate <-> oxalatosuccinate(3-) + proton + Nicotinamide adenine dinucleotide phosphate - reduced | cytosol | 1.1.1.42 | 500638.3.peg.1123 | -
Oxalosuccinate:NADP+ Oxidoreductase (Decarboxylating) Ec:1.1.1.42 | oxalatosuccinate(3-) + proton -> 2-Oxoglutarate + carbon dioxide | cytosol | 1.1.1.42 | 500638.3.peg.1123 | -

Genes: 500638.3.peg.1123, 500638.3.peg.66, 500638.3.peg.3148